# Microbial metabolism in diverse environments - Leucobacter aridicollis (part 1 of 2)
KEGG pathway lari01120
Organism: Leucobacter aridicollis (Prokaryotes > Bacteria > Actinomycetota > Leucobacter)
Derived from the reference map by orthology, which does not show that the pathway is active here.
Class: Pathway map

## Methylcitrate cycle (module M00982, complete in this genome)
Step 1: Oxaloacetate + Propanoyl-CoA <=> 2-Methylcitrate. 2-Methylcitrate + CoA <=> Propanoyl-CoA + Oxaloacetate + H2O (R00931, EC 2.3.3.5). Catalysed by 2-methylcitrate synthase: KI794_16025.
Step 2: 2-Methylcitrate <=> 2-Methyl-trans-aconitate. Reaction R11263. No gene is listed for this step.
Step 3: 2-Methyl-trans-aconitate <=> (Z)-But-2-ene-1,2,3-tricarboxylate. Reaction R11264. No gene is listed for this step.
- Alternative to steps 2-3: 2-Methylcitrate <=> (Z)-But-2-ene-1,2,3-tricarboxylate. 2-Methylcitrate <=> (Z)-But-2-ene-1,2,3-tricarboxylate + H2O (R04424, EC 4.2.1.79). Catalysed by 2-methylcitrate dehydratase: KI794_16035.
Step 4: (Z)-But-2-ene-1,2,3-tricarboxylate <=> (2S,3R)-3-Hydroxybutane-1,2,3-tricarboxylate. (2S,3R)-3-Hydroxybutane-1,2,3-tricarboxylate <=> (Z)-But-2-ene-1,2,3-tricarboxylate + H2O (R04425, EC 4.2.1.99). Catalysed by aconitate hydratase A / 2-methylisocitrate dehydratase: acnA (KI794_08080).
Step 5: (2S,3R)-3-Hydroxybutane-1,2,3-tricarboxylate <=> Succinate. (2S,3R)-3-Hydroxybutane-1,2,3-tricarboxylate <=> Pyruvate + Succinate (R00409, EC 4.1.3.30). Catalysed by isocitrate/methylisocitrate lyase: KI794_08960; methylisocitrate lyase: prpB (KI794_16030).
Step 6: Succinate <=> Fumarate. Quinone + Succinate <=> Hydroquinone + Fumarate (R02164, EC 1.3.5.1). Catalysed by succinate dehydrogenase flavoprotein subunit: KI794_07275, KI794_13975; succinate dehydrogenase iron-sulfur subunit: KI794_13970; succinate dehydrogenase cytochrome b subunit: sdhC (KI794_13985); succinate dehydrogenase membrane anchor subunit: KI794_13980.
Step 7: Fumarate <=> (S)-Malate. (S)-Malate <=> Fumarate + H2O (R01082, EC 4.2.1.2). Catalysed by fumarate hydratase, class II: KI794_04385.
Step 8: (S)-Malate <=> Oxaloacetate. (S)-Malate + NAD+ <=> Oxaloacetate + NADH + H+ (R00342, EC 1.1.1.37). Catalysed by malate dehydrogenase: KI794_05740. Alternatively: (S)-Malate + Quinone <=> Oxaloacetate + Hydroquinone (R00361, EC 1.1.5.4). Catalysed by malate dehydrogenase (quinone): KI794_02745.

## Pentose phosphate pathway, non-oxidative phase, fructose-6P => ribose-5P (module M00007, complete in this genome)
Step 1: D-Fructose 6-phosphate + D-Glyceraldehyde 3-phosphate <=> D-Erythrose 4-phosphate + D-Xylulose 5-phosphate (R01067, EC 2.2.1.1). Catalysed by transketolase: KI794_07710.
Step 2: D-Erythrose 4-phosphate + D-Fructose 6-phosphate <=> Sedoheptulose 7-phosphate + D-Glyceraldehyde 3-phosphate. Sedoheptulose 7-phosphate + D-Glyceraldehyde 3-phosphate <=> D-Erythrose 4-phosphate + D-Fructose 6-phosphate (R08575, EC 2.2.1.2). Catalysed by transaldolase: tal (KI794_07715).
Step 3: Sedoheptulose 7-phosphate + D-Glyceraldehyde 3-phosphate <=> D-Ribose 5-phosphate + D-Xylulose 5-phosphate (R01641, EC 2.2.1.1). Catalysed by transketolase: KI794_07710.
Step 4: D-Xylulose 5-phosphate <=> D-Ribulose 5-phosphate. D-Ribulose 5-phosphate <=> D-Xylulose 5-phosphate (R01529, EC 5.1.3.1). Catalysed by ribulose-phosphate 3-epimerase: rpe (KI794_06995).
Step 5: D-Ribulose 5-phosphate <=> D-Ribose 5-phosphate. D-Ribose 5-phosphate <=> D-Ribulose 5-phosphate (R01056, EC 5.3.1.6). Catalysed by ribose 5-phosphate isomerase B: KI794_09415.

## Phosphate acetyltransferase-acetate kinase pathway, acetyl-CoA => acetate (module M00579, complete in this genome)
Step 1: Acetyl-CoA <=> Acetyl phosphate. Acetyl-CoA + Orthophosphate <=> CoA + Acetyl phosphate (R00230, EC 2.3.1.8). Catalysed by phosphate acetyltransferase: pta (KI794_02120).
Step 2: Acetyl phosphate <=> Acetate. ATP + Acetate <=> ADP + Acetyl phosphate (R00315, EC 2.7.2.1). Catalysed by acetate kinase: KI794_02125.

## Reductive pentose phosphate cycle (Calvin cycle) (module M00165, partly present)
Step 1: CO2 + D-Ribulose 1,5-bisphosphate <=> 3-Phospho-D-glycerate. Reaction R00024. No gene is listed for this step.
Step 2: 3-Phospho-D-glycerate <=> 3-Phospho-D-glyceroyl phosphate. ATP + 3-Phospho-D-glycerate <=> ADP + 3-Phospho-D-glyceroyl phosphate (R01512, EC 2.7.2.3). Catalysed by phosphoglycerate kinase: KI794_07745.
Step 3: 3-Phospho-D-glyceroyl phosphate <=> D-Glyceraldehyde 3-phosphate. D-Glyceraldehyde 3-phosphate + Orthophosphate + NAD+ <=> 3-Phospho-D-glyceroyl phosphate + NADH + H+ (R01061, EC 1.2.1.12). Catalysed by glyceraldehyde 3-phosphate dehydrogenase (phosphorylating): KI794_08235, gap (KI794_11230).
Step 4: D-Glyceraldehyde 3-phosphate <=> Glycerone phosphate (R01015, EC 5.3.1.1). Catalysed by triosephosphate isomerase (TIM): tpiA (KI794_07740).
Step 5: D-Glyceraldehyde 3-phosphate + Glycerone phosphate <=> D-Fructose 1,6-bisphosphate. D-Fructose 1,6-bisphosphate <=> Glycerone phosphate + D-Glyceraldehyde 3-phosphate (R01068, EC 4.1.2.13). Catalysed by fructose-bisphosphate aldolase, class II: fbaA (KI794_04465).
Step 6: D-Fructose 1,6-bisphosphate <=> D-Fructose 6-phosphate. D-Fructose 1,6-bisphosphate + H2O <=> D-Fructose 6-phosphate + Orthophosphate (R00762, EC 3.1.3.11). Catalysed by fructose-1,6-bisphosphatase II: glpX (KI794_04470).
Step 7: D-Fructose 6-phosphate + D-Glyceraldehyde 3-phosphate <=> D-Erythrose 4-phosphate + D-Xylulose 5-phosphate. Reaction R01067 (KI794_07710), as in step 1 of module M00007.
Step 8: D-Erythrose 4-phosphate + Glycerone phosphate <=> Sedoheptulose 1,7-bisphosphate. Sedoheptulose 1,7-bisphosphate <=> Glycerone phosphate + D-Erythrose 4-phosphate (R01829, EC 4.1.2.13). Catalysed by fructose-bisphosphate aldolase, class II: fbaA.
Step 9: From the product of step 7: D-Erythrose 4-phosphate + D-Fructose 6-phosphate <=> Sedoheptulose 7-phosphate + D-Glyceraldehyde 3-phosphate. Reaction R08575 (tal), as in step 2 of module M00007.
Step 10: From the product of step 8: Sedoheptulose 1,7-bisphosphate <=> Sedoheptulose 7-phosphate. Reaction R01845. No gene is listed for this step.
Step 11: Sedoheptulose 7-phosphate + D-Glyceraldehyde 3-phosphate <=> D-Ribose 5-phosphate + D-Xylulose 5-phosphate. Reaction R01641 (KI794_07710), as in step 3 of module M00007.
Step 12: D-Ribose 5-phosphate <=> D-Ribulose 5-phosphate. Reaction R01056 (KI794_09415), as in step 5 of module M00007.
Step 13: From the product of step 11: D-Xylulose 5-phosphate <=> D-Ribulose 5-phosphate. Reaction R01529 (rpe), as in step 4 of module M00007.
Step 14: D-Ribulose 5-phosphate <=> D-Ribulose 1,5-bisphosphate. Reaction R01523. No gene is listed for this step.

## Reductive citrate cycle (Arnon-Buchanan cycle) (module M00173, partly present)
Step 1: Acetyl-CoA <=> Pyruvate. Reaction R01196 or R10866. No gene is listed for this step.
Step 2: Pyruvate <=> Phosphoenolpyruvate. Reaction R00199 or R00206. No gene is listed for this step.
Step 3: Phosphoenolpyruvate <=> Oxaloacetate. Reaction R00345. No gene is listed for this step.
- Alternative to steps 2-3: Pyruvate <=> Oxaloacetate. ATP + Pyruvate + HCO3- <=> ADP + Orthophosphate + Oxaloacetate (R00344, EC 6.4.1.1). Catalysed by pyruvate carboxylase: KI794_00825.
Step 4: Oxaloacetate <=> (S)-Malate. Reaction R00342 (KI794_05740), as in step 8 of module M00982.
Step 5: (S)-Malate <=> Fumarate. Reaction R01082 (KI794_04385), as in step 7 of module M00982.
Step 6: Fumarate <=> Succinate. Reaction R02164 (KI794_07275, KI794_13975, KI794_13970, sdhC, KI794_13980), as in step 6 of module M00982.
Step 7: Succinate <=> Succinyl-CoA. ATP + Succinate + CoA <=> ADP + Orthophosphate + Succinyl-CoA (R00405, EC 6.2.1.5). Catalysed by succinyl-CoA synthetase alpha subunit: sucD (KI794_05340); succinyl-CoA synthetase beta subunit: sucC (KI794_05335).
Step 8: Succinyl-CoA <=> 2-Oxoglutarate. Reaction R01197. No gene is listed for this step.
Step 9: 2-Oxoglutarate <=> Isocitrate. Isocitrate + NADP+ <=> 2-Oxoglutarate + CO2 + NADPH + H+ (R00267, EC 1.1.1.42). Catalysed by isocitrate dehydrogenase: KI794_01900.
Step 10: Isocitrate <=> cis-Aconitate. Isocitrate <=> cis-Aconitate + H2O (R01900, EC 4.2.1.3). Catalysed by aconitate hydratase A / 2-methylisocitrate dehydratase: acnA.
Step 11: cis-Aconitate <=> Citrate. Citrate <=> cis-Aconitate + H2O (R01325, EC 4.2.1.3). Catalysed by aconitate hydratase A / 2-methylisocitrate dehydratase: acnA.
Step 12: Citrate <=> (3S)-Citryl-CoA. Reaction R01322. No gene is listed for this step.
Step 13: (3S)-Citryl-CoA <=> Oxaloacetate + Acetyl-CoA. Reaction R00354. No gene is listed for this step.

## Pentose phosphate pathway (Pentose phosphate cycle) (module M00004, partly present)
Step 1: beta-D-Glucose 6-phosphate <=> D-Glucono-1,5-lactone 6-phosphate. Reaction R02736 or R10907. No gene is listed for this step.
Step 2: D-Glucono-1,5-lactone 6-phosphate <=> 6-Phospho-D-gluconate. Reaction R02035. No gene is listed for this step.
Step 3: 6-Phospho-D-gluconate <=> D-Ribulose 5-phosphate. Reaction R01528 or R10221. No gene is listed for this step.
Step 4: D-Ribulose 5-phosphate <=> D-Xylulose 5-phosphate. Reaction R01529 (rpe), as in step 4 of module M00007.
Step 5: From the product of step 3: D-Ribulose 5-phosphate <=> D-Ribose 5-phosphate. Reaction R01056 (KI794_09415), as in step 5 of module M00007.
Step 6: D-Ribose 5-phosphate + D-Xylulose 5-phosphate <=> Sedoheptulose 7-phosphate + D-Glyceraldehyde 3-phosphate. Reaction R01641 (KI794_07710), as in step 3 of module M00007.
Step 7: Sedoheptulose 7-phosphate + D-Glyceraldehyde 3-phosphate <=> D-Erythrose 4-phosphate + D-Fructose 6-phosphate. Reaction R08575 (tal), as in step 2 of module M00007.
Step 8: D-Erythrose 4-phosphate + D-Xylulose 5-phosphate <=> D-Fructose 6-phosphate + D-Glyceraldehyde 3-phosphate. Reaction R01067 (KI794_07710), as in step 1 of module M00007.
Step 9: D-Fructose 6-phosphate <=> alpha-D-Glucose 6-phosphate. alpha-D-Glucose 6-phosphate <=> D-Fructose 6-phosphate (R13199, EC 5.3.1.9). Catalysed by glucose-6-phosphate isomerase: KI794_07720.
Step 10: alpha-D-Glucose 6-phosphate <=> beta-D-Glucose 6-phosphate (R02739, EC 5.3.1.9). Catalysed by glucose-6-phosphate isomerase: KI794_07720.

## Further reactions
- Acetyl-CoA <=> Malonyl-CoA. ATP + Acetyl-CoA + HCO3- <=> ADP + Orthophosphate + Malonyl-CoA (R00742, EC 6.4.1.2). Catalysed by acetyl-CoA/propionyl-CoA/long-chain acyl-CoA carboxylase, biotin carboxylase, biotin carboxyl carrier protein: KI794_01345, KI794_14275.
- 3-Hydroxypropionyl-CoA <=> Propenoyl-CoA. 3-Hydroxypropionyl-CoA <=> Propenoyl-CoA + H2O (R03045, EC 4.2.1.17). Catalysed by enoyl-CoA hydratase: KI794_10600.
- Propanoyl-CoA <=> (S)-Methylmalonyl-CoA. ATP + Propanoyl-CoA + HCO3- <=> ADP + Orthophosphate + (S)-Methylmalonyl-CoA (R01859, EC 6.4.1.3). Catalysed by acetyl-CoA/propionyl-CoA/long-chain acyl-CoA carboxylase, biotin carboxylase, biotin carboxyl carrier protein: KI794_01345, KI794_14275; propionyl-CoA/long-chain acyl-CoA carboxylase carboxyl transferase subunit: KI794_01510.
- 2-Methylfumaryl-CoA <=> 3-Methylfumaryl-CoA (R09283, EC 5.4.1.3). Catalysed by 2-methylfumaryl-CoA isomerase: KI794_06445.
- 3-Methylfumaryl-CoA <=> (3S)-Citramalyl-CoA. 3-Methylfumaryl-CoA + H2O <=> (3S)-Citramalyl-CoA (R09282, EC 4.2.1.153). Catalysed by 3-methylfumaryl-CoA hydratase: KI794_06455.
- Crotonoyl-CoA <=> (S)-3-Hydroxybutanoyl-CoA. (S)-3-Hydroxybutanoyl-CoA <=> Crotonoyl-CoA + H2O (R03026, EC 4.2.1.17). Catalysed by enoyl-CoA hydratase: KI794_10600.
- Acetoacetyl-CoA <=> Acetyl-CoA. 2 Acetyl-CoA <=> CoA + Acetoacetyl-CoA (R00238, EC 2.3.1.16, 2.3.1.9). Catalysed by acetyl-CoA C-acetyltransferase: KI794_05910, KI794_05915, KI794_06450, KI794_06505, KI794_10805, KI794_14330; acetyl-CoA acyltransferase: KI794_04030, KI794_08060.
- Catechol <=> 2-Hydroxymuconate semialdehyde. Catechol + Oxygen <=> 2-Hydroxymuconate semialdehyde (R00816, EC 1.13.11.2). Catalysed by catechol 2,3-dioxygenase: KI794_15810.
- 4-Methylcatechol <=> 2-Hydroxy-5-methyl-cis,cis-muconic semialdehyde. 4-Methylcatechol + Oxygen <=> 2-Hydroxy-5-methyl-cis,cis-muconic semialdehyde (R05295, EC 1.13.11.2). Catalysed by catechol 2,3-dioxygenase: KI794_15810.
- Oxaloacetate + Acetyl-CoA <=> Citrate. Citrate + CoA <=> Acetyl-CoA + H2O + Oxaloacetate (R00351, EC 2.3.3.1, 2.3.3.5). Catalysed by citrate synthase: KI794_10565; 2-methylcitrate synthase: KI794_16025.
- Isocitrate <=> Oxalosuccinate. Isocitrate + NADP+ <=> Oxalosuccinate + NADPH + H+ (R01899, EC 1.1.1.42). Catalysed by isocitrate dehydrogenase: KI794_01900.
- Oxalosuccinate <=> 2-Oxoglutarate. Oxalosuccinate <=> 2-Oxoglutarate + CO2 (R00268, EC 1.1.1.42). Catalysed by isocitrate dehydrogenase: KI794_01900.
- 2-Oxoglutarate <=> L-Glutamate. L-Glutamate + NADP+ + H2O <=> 2-Oxoglutarate + Ammonia + NADPH + H+ (R00248, EC 1.4.1.13, 1.4.1.3, 1.4.1.4). Catalysed by glutamate dehydrogenase (NAD(P)+): KI794_01760; glutamate dehydrogenase (NADP+): gdhA (KI794_13125); glutamate synthase (NADPH) large chain: gltB (KI794_07490); glutamate synthase (NADPH) small chain: KI794_07495.
- 5-Aminopentanoate <=> 5-Oxopentanoate. 5-Aminopentanoate + 2-Oxoglutarate <=> 5-Oxopentanoate + L-Glutamate (R02274, EC 2.6.1.48). Catalysed by 4-aminobutyrate aminotransferase / (S)-3-amino-2-methylpropionate transaminase / 5-aminovalerate transaminase: gabT (KI794_04725), gabT (KI794_09100), KI794_09215, KI794_11925.
- 5-Oxopentanoate <=> Glutarate. 5-Oxopentanoate + NAD+ + H2O <=> Glutarate + NADH + H+ (R02401, EC 1.2.1.20). Catalysed by succinate-semialdehyde dehydrogenase / glutarate-semialdehyde dehydrogenase: KI794_03450, KI794_05705, KI794_09095, KI794_09210, KI794_10080, KI794_10530.
- Glutaryl-CoA <=> Crotonoyl-CoA. Glutaryl-CoA + Electron-transferring flavoprotein <=> Crotonoyl-CoA + Reduced electron-transferring flavoprotein + CO2 (R02488, EC 1.3.8.6). Catalysed by glutaryl-CoA dehydrogenase: KI794_04295.
- Glycine <=> L-Serine. 5,10-Methylenetetrahydrofolate + Glycine + H2O <=> Tetrahydrofolate + L-Serine (R00945, EC 2.1.2.1). Catalysed by glycine hydroxymethyltransferase: KI794_01565.
- D-Glycerate <=> 2-Phospho-D-glycerate. D-Glycerate + ATP <=> 2-Phospho-D-glycerate + ADP (R08572, EC 2.7.1.165). Catalysed by glycerate 2-kinase: KI794_14070.
- 2-Phospho-D-glycerate <=> Phosphoenolpyruvate. 2-Phospho-D-glycerate <=> Phosphoenolpyruvate + H2O (R00658, EC 4.2.1.11). Catalysed by enolase 1/2/3: eno (KI794_11490).
- trans-Cinnamate <=> cis-3-(3-Carboxyethenyl)-3,5-cyclohexadiene-1,2-diol. trans-Cinnamate + Oxygen + NADH + H+ <=> cis-3-(3-Carboxyethenyl)-3,5-cyclohexadiene-1,2-diol + NAD+ (R06783, EC 1.14.12.19). Catalysed by 3-phenylpropionate/trans-cinnamate dioxygenase ferredoxin component: KI794_07685.
- 2-(1,2-Epoxy-1,2-dihydrophenyl)acetyl-CoA <=> 2-Oxepin-2(3H)-ylideneacetyl-CoA (R09837, EC 5.3.3.18). Catalysed by 2-(1,2-epoxy-1,2-dihydrophenyl)acetyl-CoA isomerase: KI794_02020.
- 3-Oxo-5,6-dehydrosuberyl-CoA <=> 5-Carboxy-2-pentenoyl-CoA. 3-Oxo-5,6-dehydrosuberyl-CoA + CoA <=> 5-Carboxy-2-pentenoyl-CoA + Acetyl-CoA (R09839, EC 2.3.1.223). Catalysed by 2-(1,2-epoxy-1,2-dihydrophenyl)acetyl-CoA isomerase: KI794_02020.
- 5-Carboxy-2-pentenoyl-CoA <=> (3S)-3-Hydroxyadipyl-CoA. 5-Carboxy-2-pentenoyl-CoA + H2O <=> (3S)-3-Hydroxyadipyl-CoA (R06942, EC 4.2.1.17). Catalysed by enoyl-CoA hydratase: KI794_10600.
- (3S)-3-Hydroxyadipyl-CoA <=> 3-Oxoadipyl-CoA. (3S)-3-Hydroxyadipyl-CoA + NAD+ <=> 3-Oxoadipyl-CoA + NADH + H+ (R06941, EC 1.1.1.157). Catalysed by 3-hydroxybutyryl-CoA dehydrogenase: KI794_06260, KI794_08840.
- 3-Oxoadipyl-CoA <=> Succinyl-CoA. Succinyl-CoA + Acetyl-CoA <=> CoA + 3-Oxoadipyl-CoA (R00829, EC 2.3.1.16). Catalysed by acetyl-CoA acyltransferase: KI794_04030, KI794_08060.
- Acetate <=> Acetyl-CoA. ATP + Acetate + CoA <=> AMP + Diphosphate + Acetyl-CoA (R00235, EC 6.2.1.1). Catalysed by acetyl-CoA synthetase: KI794_00685, acs (KI794_02180).
- 10-Formyltetrahydrofolate <=> 5,10-Methenyltetrahydrofolate. 5,10-Methenyltetrahydrofolate + H2O <=> 10-Formyltetrahydrofolate + H+ (R01655, EC 3.5.4.9). Catalysed by methylenetetrahydrofolate dehydrogenase (NADP+) / methenyltetrahydrofolate cyclohydrolase: KI794_01570.
- 5,10-Methenyltetrahydrofolate <=> 5,10-Methylenetetrahydrofolate. 5,10-Methylenetetrahydrofolate + NADP+ <=> 5,10-Methenyltetrahydrofolate + NADPH (R01220, EC 1.5.1.5). Catalysed by methylenetetrahydrofolate dehydrogenase (NADP+) / methenyltetrahydrofolate cyclohydrolase: KI794_01570.
- 5,10-Methylenetetrahydrofolate <=> 5-Methyltetrahydrofolate. 5-Methyltetrahydrofolate + NAD+ <=> 5,10-Methylenetetrahydrofolate + NADH + H+ (R07168, EC 1.5.1.54). Catalysed by methylenetetrahydrofolate reductase (NADH): KI794_10885.
- (2S)-Lactyl-2-diphospho-5'-guanosine + 7,8-Didemethyl-8-hydroxy-5-deazariboflavin <=> Coenzyme F420-0. 7,8-Didemethyl-8-hydroxy-5-deazariboflavin + (2S)-Lactyl-2-diphospho-5'-guanosine <=> Coenzyme F420-0 + GMP (R09398, EC 2.7.8.28). Catalysed by LPPG:FO 2-phospho-L-lactate transferase: cofD (KI794_01700).
- Coenzyme F420-0 <=> Coenzyme F420-1. Coenzyme F420-0 + GTP + L-Glutamate <=> Coenzyme F420-1 + GDP + Orthophosphate (R09399, EC 6.3.2.31). Catalysed by dehydro coenzyme F420 reductase / coenzyme F420-0:L-glutamate ligase / coenzyme F420-1:gamma-L-glutamate ligase: cofE (KI794_01770).
- Coenzyme F420-1 <=> Coenzyme F420. Coenzyme F420-1 + GTP + L-Glutamate <=> Coenzyme F420 + GDP + Orthophosphate (R09400, EC 6.3.2.34). Catalysed by dehydro coenzyme F420 reductase / coenzyme F420-0:L-glutamate ligase / coenzyme F420-1:gamma-L-glutamate ligase: cofE.
- Maleamate <=> Maleic acid. Maleic acid + Ammonia <=> Maleamate + H2O (R03540, EC 3.5.1.107). Catalysed by maleamate amidohydrolase: KI794_10100.
- (2R)-3-Sulfolactate <=> 3-Sulfopyruvate. (2R)-3-Sulfolactate + NAD+ <=> 3-Sulfopyruvate + NADH + H+ (R07136, EC 1.1.1.37). Catalysed by malate dehydrogenase: KI794_05740.
- L-Aspartate <=> 4-Phospho-L-aspartate. ATP + L-Aspartate <=> ADP + 4-Phospho-L-aspartate (R00480, EC 2.7.2.4). Catalysed by aspartate kinase: KI794_02145.
- 4-Phospho-L-aspartate <=> L-Aspartate 4-semialdehyde. L-Aspartate 4-semialdehyde + Orthophosphate + NADP+ <=> 4-Phospho-L-aspartate + NADPH + H+ (R02291, EC 1.2.1.11). Catalysed by aspartate-semialdehyde dehydrogenase: KI794_02150.
- 2-Hydroxy-5-carboxymethylmuconate semialdehyde <=> 5-Carboxymethyl-2-hydroxymuconate. 2-Hydroxy-5-carboxymethylmuconate semialdehyde + NAD+ + H2O <=> 5-Carboxymethyl-2-hydroxymuconate + NADH + H+ (R04418, EC 1.2.1.60). Catalysed by 5-carboxymethyl-2-hydroxymuconic-semialdehyde dehydrogenase: hpaE (KI794_05550).
- 3-Oxopropanoate <=> Acetyl-CoA. 3-Oxopropanoate + CoA + NAD+ <=> Acetyl-CoA + CO2 + NADH + H+ (R00705, EC 1.2.1.18, 1.2.1.27). Catalysed by malonate-semialdehyde dehydrogenase (acetylating) / methylmalonate-semialdehyde dehydrogenase: KI794_00085, KI794_00275.
- 3-Oxopropanoate <=> Acetyl-CoA. 3-Oxopropanoate + CoA + NADP+ <=> Acetyl-CoA + CO2 + NADPH + H+ (R00706, EC 1.2.1.18). Catalysed by malonate-semialdehyde dehydrogenase (acetylating) / methylmalonate-semialdehyde dehydrogenase: KI794_00085, KI794_00275.
- D-Fructose 6-phosphate <=> D-Fructose 1,6-bisphosphate. ATP + D-Fructose 6-phosphate <=> ADP + D-Fructose 1,6-bisphosphate (R00756, EC 2.7.1.11). Catalysed by ATP-dependent phosphofructokinase / diphosphate-dependent phosphofructokinase: KI794_02565.
- 3-(Methylthio)propanoyl-CoA <=> 3-(Methylthio)acryloyl-CoA. 3-(Methylthio)propanoyl-CoA + Acceptor <=> 3-(Methylthio)acryloyl-CoA + Reduced acceptor (R11130, EC 1.3.99.41). Catalysed by 3-(methylsulfanyl)propanoyl-CoA dehydrogenase: KI794_05980.
- Acetaldehyde <=> Acetate. Acetaldehyde + NAD+ + H2O <=> Acetate + NADH + H+ (R00710, EC 1.2.1.3). Catalysed by aldehyde dehydrogenase (NAD+): KI794_02590.
- Acetaldehyde <=> Acetate. Acetaldehyde + NADP+ + H2O <=> Acetate + NADPH + H+ (R00711, EC 1.2.1.-). Catalysed by aldehyde dehydrogenase: KI794_01980.
- Glycolate <=> Glyoxylate. Glycolate + Oxygen <=> Glyoxylate + Hydrogen peroxide (R00475, EC 1.1.3.15). Catalysed by glycolate dehydrogenase FAD-linked subunit: KI794_05595, KI794_07355.
- Glycolate <=> Glyoxylate. Glycolate + Acceptor <=> Glyoxylate + Reduced acceptor (R00476, EC 1.1.99.14). Catalysed by glycolate dehydrogenase FAD-linked subunit: KI794_05595, KI794_07355.
- (S)-Malate <=> Glyoxylate. (S)-Malate + CoA <=> Acetyl-CoA + H2O + Glyoxylate (R00472, EC 2.3.3.9). Catalysed by malate synthase: KI794_05605, aceB (KI794_06720).
- Pyruvate <=> Phosphoenolpyruvate. ATP + Pyruvate <=> ADP + Phosphoenolpyruvate (R00200, EC 2.7.1.40). Catalysed by pyruvate kinase: pyk (KI794_07095).
- Enolpyruvoyl-2-diphospho-5'-guanosine + 7,8-Didemethyl-8-hydroxy-5-deazariboflavin <=> Dehydro coenzyme F420-0. Enolpyruvoyl-2-diphospho-5'-guanosine + 7,8-Didemethyl-8-hydroxy-5-deazariboflavin <=> GMP + Dehydro coenzyme F420-0 (R12648, EC 2.7.8.28). Catalysed by LPPG:FO 2-phospho-L-lactate transferase: cofD.
- Dehydro coenzyme F420-0 <=> Coenzyme F420-0. Coenzyme F420-0 + FMN <=> Dehydro coenzyme F420-0 + Reduced FMN (R12720, EC 1.3.8.17). Catalysed by dehydro coenzyme F420 reductase / coenzyme F420-0:L-glutamate ligase / coenzyme F420-1:gamma-L-glutamate ligase: cofE.
- Pyruvate <=> Acetyl-CoA. Pyruvate + CoA + NAD+ <=> Acetyl-CoA + CO2 + NADH + H+ (R00209, EC 1.2.1.104). Catalysed by pyruvate dehydrogenase E1 component subunit alpha: pdhA (KI794_04125); pyruvate dehydrogenase E1 component subunit beta: KI794_04120; pyruvate dehydrogenase E1 component: aceE (KI794_08275); dihydrolipoyl dehydrogenase: lpdA (KI794_08155); pyruvate dehydrogenase E2 component (dihydrolipoyllysine-residue acetyltransferase): KI794_04115, sucB (KI794_08160).
- Pyruvate + Succinate semialdehyde <=> 2,4-Dihydroxyhept-2-enedioate. Succinate semialdehyde + Pyruvate <=> 2,4-Dihydroxyhept-2-enedioate (R01647, EC 4.1.2.52). Catalysed by 4-hydroxy-2-oxoheptanedioate aldolase: KI794_05565.
